Fructose and mannose metabolism in Helicobacter pylori J99
Subsystem of 85963.7 (emmamglass/PATHGENN), a genome-scale metabolic model of Helicobacter pylori J99. It holds 7 reactions and 7 genes.
The model file names no subsystems; reactions are grouped by the subsystem or pathway that their identifiers have in BiGG, VMH, KEGG or MetaCyc, so a group may be only a fragment of its pathway.
Gene identifiers with a prefix, such as hpj:jhp_0162, appear to be sequence matches in KEGG and can belong to other species.

- D-fructose-1-phosphate <=> D-Glyceraldehyde + Glycerone-phosphate in the cytosol. D-Fructose 1-phosphate D-glyceraldehyde-3-phosphate-lyase (EC 4.1.2.13), encoded by hpj:jhp_0162.
- L-Fuculose1-phosphate <=> L-Lactaldehyde + Glycerone-phosphate in the cytosol. L-Fuculose-1-Phosphate Lactaldehyde-Lyase (EC 4.1.2.17), encoded by hpj:jhp_0104.
- D-Allose 6-phosphate <=> Allulose 6-phosphate in the cytosol. D-Allose-6-Phosphate Aldose-Ketose-Isomerase (EC 5.3.1.-), encoded by hpj:jhp_0521.
- D-Mannose1-phosphate + GTP => GDP-mannose + PPi in the cytosol. Mannose-1-Phosphate Guanylyltransferase (EC 2.7.7.13), encoded by hpj:jhp_0037.
- GDP-mannose => GDP-4-dehydro-D-rhamnose + H2O in the cytosol. GDP-D-mannose 4,6-dehydratase (EC 4.2.1.47), encoded by hpj:jhp_0038.
- NADPH + H+ + GDP-4-dehydro-D-rhamnose <=> GDP-L-fucose + NADP in the cytosol. GDP-L-fucose synthase (EC 1.1.1.271), encoded by hpj:jhp_0039.
- D-Mannose1-phosphate <=> D-mannose-6-phosphate in the cytosol. D-Mannose 6-phosphate 1,6-phosphomutase (EC 5.4.2.8), encoded by hpj:jhp_1196.

Genes: hpj:jhp_0162, hpj:jhp_0521, hpj:jhp_0104, hpj:jhp_0037, hpj:jhp_0038, hpj:jhp_1196, hpj:jhp_0039